AGORA2 Acinetobacter baumannii AB 515 8: Glyoxylate and dicarboxylate metabolism
Organism: Acinetobacter baumannii AB 515 8
11 reactions and 16 genes.

reaction | equation | compartment | EC | gene rule | PMID
FORAMD: formamidase | Formamide + Water => Formate + Ammonium | cytosol | 3.5.1.49 | - | -
FDH: Formate Dehydrogenase | Formate + Nicotinamide adenine dinucleotide => Carbon dioxide + Nicotinamide adenine dinucleotide - reduced | cytosol | 1.2.1.2 | B761_RS0118885 or B761_RS0118880 | -
GLFRDO: glu-L[c]:ferredoxin oxidoreductase (transaminating) | Oxidized ferredoxin + 2 L-glutamate <=> 2-Oxoglutarate + Reduced ferredoxin + L-glutamine | cytosol | 1.4.7.1 | 1221265.3.456_5.peg | -
GLXS: Glyoxylate synthase, reversible | Coenzyme A + proton + L-malate <=> Acetyl-CoA + glyoxylate + Water | cytosol | 2.3.3.9 | 1221265.3.3546_45.peg | -
GLXO1: Glyoxylate Oxidase | glyoxylate + Water + Nicotinamide adenine dinucleotide => 2 proton + Nicotinamide adenine dinucleotide - reduced + oxalate(2-) | cytosol | - | B761_RS0110450 or B761_RS0115195 or B761_RS0117105 or B761_RS0113970 or B761_RS0113485 or B761_RS0106815 or B761_RS0108470 | -
GLYCLTDx: Glycolate dehydrogenase (NAD) | glyoxylate + proton + Nicotinamide adenine dinucleotide - reduced => glycolate + Nicotinamide adenine dinucleotide | cytosol | 1.1.1.26 | B761_RS0112860 and B761_RS0112860 | -
GLYCLTDy: Glycolate Dehydrogenase (NADP) | glyoxylate + proton + Nicotinamide adenine dinucleotide phosphate - reduced => glycolate + Nicotinamide adenine dinucleotide phosphate | cytosol | 1.1.1.79 | B761_RS0112860 and B761_RS0112860 | -
HPYRI: hydroxypyruvate isomerase | 3-hydroxypyruvate <=> 2-Hydroxy-3-oxopropanoate | cytosol | 5.3.1.22 | B761_RS0105105 | -
TRSAR: tartronate semialdehyde reductase irreversible | 2-Hydroxy-3-oxopropanoate + proton + Nicotinamide adenine dinucleotide - reduced => D-glycerate + Nicotinamide adenine dinucleotide | cytosol | - | B761_RS0101070 | -
TRSARry: tartronate semialdehyde reductase, NADP | 2-Hydroxy-3-oxopropanoate + proton + Nicotinamide adenine dinucleotide phosphate - reduced <=> D-glycerate + Nicotinamide adenine dinucleotide phosphate | cytosol | 1.1.1.60 | B761_RS0101070 | -
PGLYCP: Phosphoglycolate Phosphatase | 2-phosphonatoglycolate(3-) + Water => glycolate + hydrogenphosphate | cytosol | 3.1.3.18 | B761_RS0112345 or B761_RS0100255 | -

Genes: B761_RS0118885, B761_RS0118880, 1221265.3.456_5.peg, B761_RS0110450, B761_RS0115195, B761_RS0117105, B761_RS0113970, B761_RS0113485, B761_RS0106815, B761_RS0108470, 1221265.3.3546_45.peg, B761_RS0112860, B761_RS0105105, B761_RS0112345, B761_RS0100255, B761_RS0101070